Fluoroquinolone-degrading microbial community (Dengtongchu/Community_gsmm): thiazole biosynthesis I (facultative anaerobic bacteria)
Organism: an organism or community that the file does not name
3 reactions and 3 genes.
The model file names no subsystems; reactions are grouped by the subsystem or pathway that their identifiers have in BiGG, VMH, KEGG or MetaCyc, so a group may be only a fragment of its pathway.

- S-Adenosyl-L-methionine + Nicotinamide adenine dinucleotide phosphate - reduced + L-Tyrosine -> P-Cresol + 5'-Deoxyadenosine + Dehydroglycine + H+ + L-Methionine + Nicotinamide adenine dinucleotide phosphate in the cytosol. Tyrosine lyase (EC 4.1.99.19), encoded by G_MEX5216658_1 [MEX5216658_1_Nitrospira_sp__isolate_NOB03]. Rhea 26361, 26362; MetaNetX MNXR104993.
- S-Adenosyl-L-methionine + Nicotinamide adenine dinucleotide phosphate - reduced + L-Tyrosine -> P-Cresol + 5'-Deoxyadenosine + Dehydroglycine + H+ + L-Methionine + Nicotinamide adenine dinucleotide phosphate in the cytosol. Tyrosine lyase (EC 4.1.99.19), encoded by G_MEX5213225_1 [MEX5213225_1_Nitrospiraceae_bacterium_isolate_NOB01]. Rhea 26361, 26362; MetaNetX MNXR104993.
- S-Adenosyl-L-methionine + Nicotinamide adenine dinucleotide phosphate - reduced + L-Tyrosine -> P-Cresol + 5'-Deoxyadenosine + Dehydroglycine + H+ + L-Methionine + Nicotinamide adenine dinucleotide phosphate in the cytosol. Tyrosine lyase (EC 4.1.99.19), encoded by G_MEX5281114_1 [MEX5281114_1_Nitrospiraceae_bacterium_isolate_NOB02]. Rhea 26361, 26362; MetaNetX MNXR104993.

Genes: G_MEX5216658_1, G_MEX5213225_1, G_MEX5281114_1